Cofactor and Prosthetic Group Biosynthesis in Bacillus subtilis subsp. subtilis str. 168
Subsystem of bh1_transposed_filled_constrained (YahyaFarooqi/AntiGEM), a genome-scale metabolic model of Bacillus subtilis subsp. subtilis str. 168. It holds 24 reactions and 24 genes.
The model file names no subsystems; reactions are grouped by the subsystem or pathway that their identifiers have in BiGG, VMH, KEGG or MetaCyc, so a group may be only a fragment of its pathway.

reaction | equation | compartment | EC | gene rule | PMID
4-amino-4-deoxychorismate synthase | Chorismate + L-Glutamine → 4-amino-4-deoxychorismate + L-Glutamate | cytosol | 2.6.1.85 | pabB and pabA | -
4-aminobenzoate synthase | 4-amino-4-deoxychorismate → 4-Aminobenzoate + H+ + Pyruvate | cytosol | 4.1.3.38 | pabC | -
1-deoxy-D-xylulose 5-phosphate synthase | Glyceraldehyde 3-phosphate + H+ + Pyruvate → CO2 + 1-deoxy-D-xylulose 5-phosphate | cytosol | 2.2.1.7 | dxs | -
1-deoxy-D-xylulose reductoisomerase | 1-deoxy-D-xylulose 5-phosphate + H+ + NADPH → 2-C-methyl-D-erythritol 4-phosphate + NADP+ | cytosol | 1.1.1.267 | dxr | -
2-C-methyl-D-erythritol 4-phosphate cytidylyltransferase | 2-C-methyl-D-erythritol 4-phosphate + CTP + H+ → 4-(cytidine 5'-diphospho)-2-C-methyl-D-erythritol + Diphosphate | cytosol | 2.7.7.60 | ispD | -
4-(cytidine 5'-diphospho)-2-C-methyl-D-erythritol kinase | 4-(cytidine 5'-diphospho)-2-C-methyl-D-erythritol + ATP → 2-phospho-4-(cytidine 5'-diphospho)-2-C-methyl-D-erythritol + ADP + H+ | cytosol | 2.7.1.148 | ispE | -
2-C-methyl-D-erythritol 2,4-cyclodiphosphate synthase | 2-phospho-4-(cytidine 5'-diphospho)-2-C-methyl-D-erythritol → 2-C-methyl-D-erythritol 2,4-cyclodiphosphate + CMP | cytosol | 4.6.1.12 | ispF | -
2C-methyl-D-erythritol 2,4 cyclodiphosphate dehydratase | 2-C-methyl-D-erythritol 2,4-cyclodiphosphate + NADH → 1-hydroxy-2-methyl-2-(E)-butenyl 4-diphosphate + H2O + NAD+ | cytosol | - | ispG | -
1-hydroxy-2-methyl-2-(E)-butenyl 4-diphosphate reductase (dmpp) | 1-hydroxy-2-methyl-2-(E)-butenyl 4-diphosphate + H+ + NADH → Dimethylallyl diphosphate + H2O + NAD+ | cytosol | 1.17.1.2 | ispH | -
Dimethylallyltranstransferase | Dimethylallyl diphosphate + Isopentenyl diphosphate → Geranyl diphosphate + Diphosphate | cytosol | 2.5.1.1 | ispA | -
Geranyltranstransferase | Geranyl diphosphate + Isopentenyl diphosphate → Farnesyl diphosphate + Diphosphate | cytosol | 2.5.1.10 | ispA | -
1-hydroxy-2-methyl-2-(E)-butenyl 4-diphosphate reductase (ipdp) | 1-hydroxy-2-methyl-2-(E)-butenyl 4-diphosphate + H+ + NADH → H2O + Isopentenyl diphosphate + NAD+ | cytosol | 1.17.1.2 | ispH | -
Dihydrofolate synthase | ATP + Dihydropteroate + L-Glutamate → ADP + 7,8-Dihydrofolate + H+ + Phosphate | cytosol | 6.3.2.12, 6.3.2.17 | folC | -
Dihydrofolate reductase | 7,8-Dihydrofolate + H+ + NADPH ⇌ NADP+ + 5,6,7,8-Tetrahydrofolate | cytosol | 1.5.1.3 | dfrA | -
L-aspartate oxidase | L-Aspartate + O2 → Hydrogen peroxide + H+ + Iminoaspartate | cytosol | 1.4.3.16 | nadB | -
Quinolinate synthase | Dihydroxyacetone phosphate + Iminoaspartate → 2 H2O + Phosphate + Quinolinate | cytosol | 2.5.1.72 | nadA | -
Nicotinate-nucleotide diphosphorylase (carboxylating) | 2 H+ + 5-Phospho-alpha-D-ribose 1-diphosphate + Quinolinate → CO2 + Nicotinate D-ribonucleotide + Diphosphate | cytosol | 2.4.2.19 | nadC | -
GTP cyclohydrolase I | GTP + H2O → 2-Amino-4-hydroxy-6-(erythro-1,2,3-trihydroxypropyl)dihydropteridine triphosphate + Formate + H+ | cytosol | 3.5.4.16 | folEA | -
NAD kinase | ATP + NAD+ → ADP + H+ + NADP+ | cytosol | 2.7.1.23 | ppnKA | -
NAD synthase (nh3) | ATP + Deamino-NAD+ + Ammonium → AMP + H+ + NAD+ + Diphosphate | cytosol | 6.3.5.1, 6.3.1.5 | nadE | -
O-succinylbenzoate-CoA synthase | 2-Succinyl-6-hydroxy-2,4-cyclohexadiene-1-carboxylate → H2O + O-Succinylbenzoate | cytosol | 4.2.1.113 | menC | -
O-succinylbenzoate-CoA ligase | ATP + CoA + O-Succinylbenzoate → AMP + Diphosphate + O-Succinylbenzoyl-CoA | cytosol | 6.2.1.26 | menE | -
Naphthoate synthase | O-Succinylbenzoyl-CoA → CoA + 1,4-Dihydroxy-2-naphthoate | cytosol | 4.1.3.36 | menB | -
Isochorismate synthase | Chorismate ⇌ Isochorismate | cytosol | 5.4.4.2 | menF or dhbC | -

Genes: pabC, pabB, pabA, nadB, ispE, dfrA, folC, ispA, ispH, folEA, dxr, dxs, ispF, ppnKA, nadE, ispG, ispD, nadC, menB, nadA, menE, menC, menF, dhbC